55507.0 (lanl/friendlyNets): Folate biosynthesis
Organism: Schwartzia succinivorans
8 reactions and 7 genes.
The model file names no subsystems; reactions are grouped by the subsystem or pathway that their identifiers have in BiGG, VMH, KEGG or MetaCyc, so a group may be only a fragment of its pathway.

reaction | equation | compartment | EC | gene rule | PMID
2-amino-4-hydroxy-6-(D-erythro-1,2,3-trihydroxypropyl)-7,8-dihydropteridine glycolaldehyde-lyase | Dihydroneopterin ⇌ Glycolaldehyde + 6-hydroxymethyl dihydropterin | cytosol | 4.1.2.25 | MBE6094465.1 or MBE6094385.1 | -
ATP:2-amino-4-hydroxy-6-hydroxymethyl-7,8-dihydropteridine 6'-pyrophosphotransferase | ATP + 6-hydroxymethyl dihydropterin → AMP + H+ + 2-Amino-4-hydroxy-6-hydroxymethyl-7-8-dihydropteridinediphosphate | cytosol | 2.7.6.3 | MBE6094466.1 | -
2-amino-4-hydroxy-6-hydroxymethyl-7,8-dihydropteridine-diphosphate:4-aminobenzoate 2-amino-4-hydroxydihydropteridine-6-methenyltransferase | ABEE + 2-Amino-4-hydroxy-6-hydroxymethyl-7-8-dihydropteridinediphosphate → PPi + H+ + Dihydropteroate | cytosol | 2.5.1.15 | MBE6094466.1 or MBE6094464.1 | -
2-amino-4-hydroxy-6-hydroxymethyl-7,8-dihydropteridine:4-aminobenzoate 2-amino-4-hydroxydihydropteridine-6-methenyltransferase | ABEE + 6-hydroxymethyl dihydropterin ⇌ H2O + Dihydropteroate | cytosol | 2.5.1.15 | MBE6094466.1 or MBE6094464.1 | -
7,8-dihydropteroate:L-glutamate ligase (ADP-forming) | ATP + L-Glutamate + Dihydropteroate → Dihydrofolate + ADP + Phosphate + H+ | cytosol | 6.3.2.12, 6.3.2.17 | MBE6094479.1 and MBE6094479.1 | -
2-Amino-4-hydroxy-6-(erythro-1,2,3-trihydroxypropyl) dihydropteridine triphosphate hydrolase | 2,5-Diamino-6-(5'-triphosphoryl-3',4'-trihydroxy-2'-oxopentyl)- amino-4-oxopyrimidine → 7,8-Dihydroneopterin 3'-triphosphate + H2O | cytosol | 3.5.4.16 | MBE6095332.1 | -
Tetrahydrofolate:L-glutamate gamma-ligase (ADP-forming) | ATP + L-Glutamate + Tetrahydrofolate → THF-L-glutamate + ADP + Phosphate + H+ | cytosol | 6.3.2.17 | MBE6094479.1 | -
7-aminomethyl-7-carbaguanine:NADP+ oxidoreductase | Base Q + 2 NADP ⇌ 7-Cyano-7-deazaguanine + 2 NADPH + 3 H+ | cytosol | 1.7.1.13 | MBE6096061.1 | -